Staphylococcus aureus infection - Staphylococcus aureus subsp. aureus 6850 (MSSA)
KEGG pathway saue05150
Organism: Staphylococcus aureus subsp. aureus 6850 (MSSA) (Prokaryotes > Bacteria > Bacilli > Staphylococcus)
Derived from the reference map by orthology, which does not show that the pathway is active here.
Class: Human Diseases > Infectious disease: bacterial

## Genes
  clfB (RSAU_002473): clumping factor B (ClfB) [K14192]
  isdA (RSAU_001014): heme-iron transport protein IsdA [K14193]
  sdrE (RSAU_000517): Serine-aspartate repeat-containing protein E [K14194]
  sbi (RSAU_002257): immunoglobulin G-binding protein SBI [K14197]
  sak (RSAU_000617): staphylokinase precursor [K14198]
  RSAU_000174: hypothetical protein [K14199]
  scn (RSAU_000620): staphylococcal complement inhibitor SCIN [K14199]
  RSAU_001041: Staphylococcal complement inhibitor SCIN-like protein [K14199]
  efb (RSAU_001040): extracellular fibrinogen/complement-binding protein [K14200]
  clfA (RSAU_000765): clumping factor A [K14201]
  RSAU_000356: superantigen-like protein 7 [K23586]
  flr (RSAU_001038): formyl peptide receptor-like 1 inhibitory protein [K14203]
  RSAU_000355: superantigen-like protein 5 [K23587]
  RSAU_000364: superantigen-like protein [K23587]
  RSAU_000857: hypothetical protein [K14204]
  RSAU_001833: map-like protein [K14204]
  bceA (RSAU_000637): bacitracin ABC transporter ATP-binding protein, putative [K19079]
  bceB (RSAU_000638): bacitracin export ABC transporter permease, putative [K19080]
  dltA (RSAU_000809): D-alanine--poly(phosphoribitol) ligase subunit 1 [K03367; EC 6.1.1.13]
  dltB (RSAU_000810): D-alanine lipoteichoic acid and wall teichoic acid esterification protein DltB [K03739]
  dltC (RSAU_000811): D-alanine--poly(phosphoribitol) ligase subunit 2 DltC [K14188; EC 6.1.1.13]
  dltD (RSAU_000812): poly D-alanine transfer protein DltD [K03740]
  fmtC (RSAU_001241): oxacillin resistance-related FmtC protein [K14205; EC 2.3.2.3]
  aur (RSAU_002480): zinc metalloproteinase aureolysin Aur [K01401; EC 3.4.24.29]
  lukD (RSAU_001674): leukocidin D-subunit [K11038]
  lukE (RSAU_001675): leukocidin, E-subunit [K11038]
  lukG (RSAU_001837): leukocidin F subunit LuKF-G, putative [K11038]
  lukH (RSAU_001838): leukocidin S subunit LukS-H, putative [K11038]
  hlgA (RSAU_002258): gamma-hemolysin component A precursor [K11038]
  hlgC (RSAU_002259): gamma-hemolysin component C precursor [K11038]
  hlgB (RSAU_002260): gamma-hemolysin component B precursor [K11038]
  RSAU_001464: enterotoxin type A, putative [K11040]
  RSAU_001678: enterotoxin, putative [K11040]
  RSAU_001679: enterotoxin [K11040]
  RSAU_001680: enterotoxin [K11040]
  RSAU_001681: enterotoxin [K11040]
  RSAU_002387: staphylococcal enteorotoxin type T-like protein [K11040]
  RSAU_001052: tellurite-resistance/dicarboxylate transporter, putative [K11041]
